Gut microbiome atlas model msp_0027: Reactions with no subsystem (part 3 of 3)
Organism: Parabacteroides merdae (metagenomic species pangenome msp_0027)
641 reactions.

reaction | equation | compartment | EC | gene rule | PMID
rxn08892: murein D,D-carboxypeptidase (murein5p5p) (periplasm) | H2O + two linked disacharide pentapeptide murein units (uncrosslinked, middle of chain) ⇌ D-Alanine + two linked disacharide pentapeptide and tetrapeptide murein units (uncrosslinked, middle of chain) | cytosol | 3.4.16.4 | - | -
rxn08893: murein D,D-carboxypeptidase (murein5p4p) (periplasm) | H2O + two linked disacharide pentapeptide and tetrapeptide murein units (uncrosslinked, middle of chain) ⇌ D-Alanine + two linked disacharide tetrapeptide murein units (uncrosslinked, middle of chain) | cytosol | 3.4.16.4 | - | -
rxn08894: murein D,D-carboxypeptidase (murein5p3p) (periplasm) | H2O + two linked disacharide pentapeptide and tripeptide murein units (uncrosslinked, middle of chain) ⇌ D-Alanine + two linked disacharide tetrapeptide and tripeptide murein units (uncrosslinked, middle of chain) | cytosol | 3.4.16.4 | - | -
rxn08927: murein L,D-carboxypeptidase (murein4p4p) (periplasm) | H2O + two linked disacharide tetrapeptide murein units (uncrosslinked, middle of chain) ⇌ D-Alanine + two linked disacharide tetrapeptide and tripeptide murein units (uncrosslinked, middle of chain) | cytosol | 3.4.17.13 | - | -
rxn08929: murein L,D-carboxypeptidase (murein4p3p) (periplasm) | H2O + two linked disacharide tetrapeptide and tripeptide murein units (uncrosslinked, middle of chain) ⇌ D-Alanine + two linked disacharide tripeptide murein units (uncrosslinked, middle of chain) | cytosol | 3.4.17.13 | - | -
rxn08897: murein D,D-endopeptidase (murein5px4p) (periplasm) | H2O + two disacharide linked murein units, pentapeptide crosslinked tetrapeptide (A2pm->D-ala) (middle of chain) ⇌ two linked disacharide pentapeptide and tetrapeptide murein units (uncrosslinked, middle of chain) | cytosol | - | - | -
rxn05050: 5'-ribonucleotide phosphohydrolase | H2O + 5'-Ribonucleotide → Phosphate + H+ + Ribonucleoside | cytosol | 3.1.3.5 | - | -
rxn05085: D-glucitol:NADP+ oxidoreductase | NADPH + H+ + L-Sorbose → NADP + Sorbitol | cytosol | 1.1.1.289 | - | -
rxn05247: FACOAL140(ISO) | ATP + CoA + H+ + fa1 → PPi + AMP + fa1coa | cytosol | 6.2.1.3 | - | -
rxn05248: FACOAL150(anteiso) | ATP + CoA + H+ + fa4 → PPi + AMP + fa4coa | cytosol | 6.2.1.3 | - | -
rxn05249: FACOAL150(ISO) | ATP + CoA + H+ + fa3 → PPi + AMP + fa3coa | cytosol | 6.2.1.3 | - | -
rxn05250: FACOAL160(ISO) | ATP + CoA + H+ + fa6 → PPi + AMP + fa6coa | cytosol | 6.2.1.3 | - | -
rxn05251: FACOAL170(anteiso) | ATP + CoA + H+ + fa12 → PPi + AMP + fa12coa | cytosol | 6.2.1.3 | - | -
rxn05252: FACOAL170(ISO) | ATP + CoA + H+ + fa11 → PPi + AMP + fa11coa | cytosol | 6.2.1.3 | - | -
rxn05762: Chloride:hydrogen-peroxide oxidoreductase | H2O2 + 2 Cl- + 2 RH ⇌ 2 H2O + 2 RCl | cytosol | 1.11.1.10 | - | -
rxn05763: Dinucleotide nucleotidohydrolase | H2O + Dinucleotide → 2 Mononucleotide | cytosol | 3.6.1.9 | - | -
rxn05778 | NADH + NH3 + 2-Oxo acid → H2O + NAD + alpha-Amino acid | cytosol | 1.4.1.1, 1.4.1.2, 1.4.1.3, 1.4.1.4, 1.4.1.5, 1.4.1.7, 1.4.1.8, 1.4.1.9, 1.4.1.10, 1.4.1.12, 1.4.1.15, 1.4.1.19, 1.4.1.20 | - | -
rxn05779 | NADPH + NH3 + 2-Oxo acid → H2O + NADP + alpha-Amino acid | cytosol | 1.4.1.1, 1.4.1.2, 1.4.1.3, 1.4.1.4, 1.4.1.5, 1.4.1.7, 1.4.1.8, 1.4.1.9, 1.4.1.10, 1.4.1.12, 1.4.1.15, 1.4.1.19, 1.4.1.20 | - | -
rxn05853: Aldehyde:NAD+ oxidoreductase | H2O + NAD + RCHO → NADH + Carboxylic acid + 2 H+ | cytosol | 1.2.1.3 | - | -
rxn05856: 3-Acylpyruvate acylhydrolase | H2O + 3-Acylpyruvate → Pyruvate + Carboxylic acid + H+ | cytosol | 3.7.1.5 | - | -
rxn05872: Secondary_alcohol:NAD+ oxidoreductase | NADH + H+ + Ketone → NAD + Secondary alcohol | cytosol | 1.1.1.1 | - | -
rxn05873: primary_alcohol:NADP+ oxidoreductase | NADPH + H+ + RCHO → NADP + 1-Alcohol | cytosol | 1.1.1.2, 1.1.1.71 | - | -
rxn06155: 1-Haloalkane halidohydrolase | H2O + 1-Haloalkane ⇌ H+ + 1-Alcohol + Halide | cytosol | 3.8.1.5 | - | -
rxn06500: (S)-2-haloacid halidohydrolase | H2O + (S)-2-Haloacid ⇌ 2 H+ + Halide + (R)-2-Hydroxyacid | cytosol | 3.8.1.2, 3.8.1.10 | - | -
rxn05874: Orthophosphoric-monoester phosphohydrolase (alkaline optimum) | H2O + Phosphate monoester → Phosphate + Alcohol + H+ | cytosol | 3.1.3.1, 3.1.3.2 | - | -
rxn05878: Carboxylic-ester hydrolase | H2O + Carboxylic ester → Carboxylic acid + Alcohol + H+ | cytosol | 3.1.1.1 | - | -
rxn05927: Dethiobiotin:sulfur sulfurtransferase | 2 S-Adenosyl-L-methionine + S + Dethiobiotin → 2 L-Methionine + BIOT + 2 5'-Deoxyadenosine | cytosol | 2.8.1.6 | - | -
rxn05934: L-Histidinal:NAD+ oxidoreductase | 2 NADH + H+ + L-Histidine → H2O + 2 NAD + L-Histidinal | cytosol | 1.1.1.23 | - | -
rxn05962: 2-Lysophosphatidylcholine acylhydrolase | 2 H2O + Lecithin → 2 Carboxylic acid + 2 H+ + Glycerophosphocholine | cytosol | 3.1.1.5 | - | -
rxn05965: Phosphatidylcholine 2-acylhydrolase | H2O + Lecithin → Carboxylic acid + H+ + 2-Lysolecithin | cytosol | 3.1.1.4 | - | -
rxn05966: Phosphatidylcholine 1-acylhydrolase | H2O + Lecithin → Carboxylic acid + H+ + 3-Lysolecithin | cytosol | 3.1.1.32 | - | -
rxn01982: 2-Acyl-sn-glycero-3-phosphocholine acylhydrolase | H2O + 3-Lysolecithin → Carboxylic acid + H+ + Glycerophosphocholine | cytosol | 3.1.1.5 | - | -
rxn05981: L-Ornithine:2-oxo-acid aminotransferase | Ornithine + 2-Oxo acid ⇌ H+ + L-Glutamate5-semialdehyde + L-Amino acid | cytosol | 2.6.1.13 | - | -
rxn09412: glutamate-5-semialdehyde dehydrogenase | NADH + L-Glutamyl 5-phosphate ⇌ NAD + Phosphate + L-Glutamate5-semialdehyde | cytosol | 1.2.1.41 | - | -
rxn06968: N-carbamoyl-L-amino acid amidohydrolase | H2O + H+ + N-Carbamoyl-L-amino acid ⇌ CO2 + NH3 + L-Amino acid | cytosol | 3.5.1.87 | - | -
rxn05990: triacylglycerol acylhydrolase | H2O + Triglyceride → Carboxylic acid + H+ + 1,2-Diacyl-sn-glycerol | cytosol | 3.1.1.3, 3.1.1.34, 3.1.1.79 | - | -
rxn06218: 1,2-Diacyl-sn-glycerol acylhydrolase | H2O + 1,2-Diacyl-sn-glycerol → Carboxylic acid + H+ + 2-Glyceride | cytosol | 3.1.1.3 | - | -
rxn00984: Glycerol-ester acylhydrolase | H2O + 2-Glyceride → Carboxylic acid + H+ + Glycerol | cytosol | 3.1.1.23 | - | -
rxn06368: 1-Phosphatidyl-D-myo-inositol inositolphosphohydrolase | 1-Phosphatidyl-myo-inositol ⇌ D-myo-Inositol 1,2-cyclic phosphate + 1,2-Diacyl-sn-glycerol | cytosol | 4.6.1.13 | - | -
rxn05994: acyl-[acyl-carrier-protein]:NAD+ oxidoreductase | NADH + H+ + trans-2,3-Dehydroacyl-[acyl-carrier protein] → NAD + Acyl-[acyl-carrier protein] | cytosol | 1.3.1.9 | - | -
rxn05995: Acyl-[acyl-carrier protein]:NADP+ oxidoreductase (A-specific) | NADPH + H+ + trans-2,3-Dehydroacyl-[acyl-carrier protein] → NADP + Acyl-[acyl-carrier protein] | cytosol | 1.3.1.10, 1.3.1.39 | - | -
rxn06108: NADH:ubiquinone oxidoreductase | NADH + H+ + Q → NAD + QH2 | cytosol | 1.6.5.3 | - | -
rxn06142: Polynucleotide 3'-phosphohydrolase | H2O + 3'-Phosphopolynucleotide → Phosphate + H+ + Polynucleotide | cytosol | 3.1.3.32 | - | -
rxn06197: ATP:protein-L-histidine N(pi)-phosphotransferase | ADP + H+ + Protein N-pros-phosphohistidine → ATP + Protein histidine | cytosol | 2.7.13.1 | - | -
rxn06240: N-Acyl-D-glucosamine 6-phosphate 2-epimerase | N-Acyl-D-mannosamine 6-phosphate ⇌ N-Acyl-D-glucosamine 6-phosphate | cytosol | 5.1.3.9 | - | -
rxn06244: UDPgalactose:beta-D-galactosyl-1,4-N-acetyl-D-glucosaminide | UDP-galactose + beta-D-Galactosyl-1,4-N-acetyl-D-glucosaminyl-R ⇌ UDP + alpha-D-Galactosyl-1,3-beta-D-galactosyl-1,4-N-acetyl-D- glucosaminyl-R | cytosol | 2.4.1.87 | - | -
rxn06285 | S-Adenosyl-L-methionine + DNA adenine → S-Adenosyl-homocysteine + H+ + DNA 6-methylaminopurine | cytosol | 2.1.1.72 | - | -
rxn06298: tRNA-uridine uracilmutase | tRNA uridine → tRNA pseudouridine | cytosol | 5.4.99.12 | - | -
rxn06312: Plasmenylcholine 2-acylhydrolase | H2O + Plasmenylcholine → H+ + 1-Alkenylglycerophosphocholine + Alkanate | cytosol | 3.1.1.4 | - | -
rxn03102: 1-(1-Alkenyl)-sn-glycero-3-phosphocholine acylhydrolase | H2O + 1-Alkenylglycerophosphocholine → H+ + Glycerophosphocholine + Alkenate | cytosol | 3.1.1.5 | - | -
rxn06328: alpha-L-fucoside fucohydrolase | H2O + alpha-L-Fucoside → Alcohol + L-Fucose | cytosol | 3.2.1.51 | - | -
rxn06341: 11beta-Hydroxysteroid:NADP+ 11-oxidoreductase | NADPH + H+ + 11-Oxosteroid → NADP + 11beta-Hydroxysteroid | cytosol | 1.1.1.146 | - | -
rxn06373: S-Adenosyl-L-methionine:unsaturated-phospholipid methyltransferase | S-Adenosyl-L-methionine + Phospholipid olefinic fatty acid → S-Adenosyl-homocysteine + H+ + Phospholipid cyclopropane fatty acid | cytosol | 2.1.1.79 | - | -
rxn06381: ADP-D-ribosyl-[dinitrogen reductase] ADPribosylhydrolase | H2O + ADP-D-ribosyl-[dinitrogen reductase] ⇌ ADP-D-ribose + [Dinitrogen reductase] | cytosol | 3.2.2.24 | - | -
rxn06394 | H2O + GM3 → Neu5Ac + LacCer | cytosol | 3.2.1.18 | - | -
rxn06418: Hydrogen selenide:NADP+ oxidoreductase | 3 NADP + 9 H+ + Selenite → 3 H2O + 3 NADPH + Selenide | cytosol | 1.8.1.2 | - | -
rxn06485: tRNA-guanine:queuine tRNA-ribosyltransferase | Base Q + tRNA guanine → H+ + Guanine + tRNA queuine | cytosol | 2.4.2.29 | - | -
rxn06489: Monoamide of a dicarboxylic acid amidohydrolase | H2O + Monoamide of a dicarboxylic acid → NH3 + Dicarboxylate | cytosol | 3.5.1.3 | - | -
rxn06503: ATP:5'-dephosphopolynucleotide 5'-phosphotransferase | ATP + 5'-Dephospho-DNA → ADP + 5'-Phospho-DNA | cytosol | 2.7.1.78 | - | -
rxn06522: Monocarboxylic acid amide amidohydrolase | H2O + Monocarboxylic acid amide → NH3 + Carboxylic acid | cytosol | 3.5.1.4 | - | -
rxn06525: NADH:protein-disulfide oxidoreductase | NAD + Protein dithiol → NADH + H+ + Protein disulfide | cytosol | 1.8.1.8 | - | -
rxn06526: NADPH:protein-disulfide oxidoreductase | NADP + Protein dithiol ⇌ NADPH + H+ + Protein disulfide | cytosol | 1.8.1.8 | - | -
rxn06565: UDPglucose:poly(glycerol-phosphate) alpha-D-glucosyltransferase | UDP-glucose + (Glycerophosphate)n ⇌ UDP + alpha-D-Glucosylpoly(glycerol phosphate) | cytosol | 2.4.1.52 | - | -
rxn06584: S-(2-Hydroxyacyl)glutathione hydrolase | H2O + S-(2-Hydroxyacyl)glutathione → GSH + 2-Hydroxy carboxylate | cytosol | 3.1.2.6 | - | -
rxn08171: arsenate reductase | 2 GSH + 2 H+ + Arsenate ⇌ H2O + Oxidized glutathione + Arsenite | cytosol | 1.20.4.1 | - | -
rxn06614: S-Adenosyl-L-methionine:protein-L-isoaspartate O-methyltransferase | S-Adenosyl-L-methionine + Protein L-isoaspartate → S-Adenosyl-homocysteine + Protein L-isoaspartate methyl ester | cytosol | 2.1.1.77 | - | -
rxn06624: Aminoacyl-tRNA aminoacylhydrolase | H2O + N-Substituted aminoacyl-tRNA → H+ + tRNA + N-Substituted amino acid | cytosol | 3.1.1.29 | - | -
rxn06701: Digalactosyl-diacylglycerol galactohydrolase | H2O + DGDG → Galactose + MGDG | cytosol | 3.2.1.22 | - | -
rxn06760 | H2O + GD1a → Neu5Ac + GM1 | cytosol | 3.2.1.18 | - | -
rxn06751: D-Galactosyl-N-acetyl-D-galactosaminyl-(N-acetylneuraminyl)-D- | H2O + GM1 → Galactose + GM2 | cytosol | 3.2.1.23 | - | -
rxn06752 | H2O + GM2 → Neu5Ac + GA2 | cytosol | 3.2.1.18 | - | -
rxn06823: Cyanoglycoside glucohydrolase | H2O + Cyanoglycoside → D-Glucose + Cyanohydrin | cytosol | 3.2.1.21 | - | -
rxn06869: UDP-glucose:1,2-diacyl-3-O-(alpha-D-glucopyranosyl)-sn-glycerol | UDP-glucose + 1,2-Diacyl-3-O-(alpha-D-glucopyranosyl)-sn-glycerol ⇌ UDP + Glcalpha1->2Glcalpha1->3acyl2Gro | cytosol | 2.4.1.208 | - | -
rxn06889 | cis-3-Chloro-2-propene-1-ol → 2 H+ + cis-3-Chloroallyl aldehyde | cytosol | 1.1.1.1 | - | -
rxn06947: Formyl-L-methionyl peptide amidohydrolase | H2O + Formyl-L-methionyl peptide ⇌ Formate + H+ + Methionyl peptide | cytosol | 3.5.1.88 | - | -
rxn06958: rubredoxin:superoxide oxidoreductase | 2 H+ + O2- + Reduced rubredoxin ⇌ H2O2 + Oxidized rubredoxin | cytosol | 1.15.1.2 | - | -
rxn07056 | H2O + Amide → NH3 + Carboxylic acid | cytosol | 3.5.1.1, 3.5.1.2, 3.5.1.3, 3.5.1.4, 3.5.1.5, 3.5.1.6, 3.5.1.12, 3.5.1.19, 3.5.1.20, 3.5.1.29, 3.5.1.30, 3.5.1.35, 3.5.1.38, 3.5.1.42, 3.5.1.43, 3.5.1.44 | - | -
rxn07059 | NH3 + Amide → H2O + H+ + Amidines | cytosol | 3.5.3.5, 3.5.3.6, 3.5.3.9, 3.5.3.12, 3.5.3.13 | - | -
rxn07241: alpha-D-glucuronate:N-acetyl-beta-D-galactosaminyl-(1->4)-beta-D- | UDPglucuronate + N-Acetyl-beta-D-galactosaminyl-(1->4)-beta-D- glucuronosylproteoglycan ⇌ UDP + beta-D-Glucuronosyl-(1->3)-N-acetyl-beta-D-galactosaminyl-(1->4)- beta-D-glucuronosylproteoglycan | cytosol | 2.4.1.226 | - | -
rxn07251: NADH:quinone oxidoreductase | NADH + H+ + Chinone → NAD + Quinol | cytosol | 1.6.5.2 | - | -
rxn07987: 3-oxoacyl-[acyl-carrier-protein] reductase (n-C12:1) | NADPH + H+ + 3-oxo-cis-dodec-5-enoyl-[acyl-carrier protein] → NADP + (R)-3-hydroxy-cis-dodec-5-enoyl-[acyl-carrier protein] | cytosol | 1.1.1.100 | - | -
rxn07989: 3-oxoacyl-[acyl-carrier-protein] reductase (n-C14:1) | NADPH + H+ + 3-oxo-cis-myristol-7-eoyl-[acyl-carrier protein] → NADP + (R)-3-hydroxy-cis-myristol-7-eoyl-[acyl-carrier protein] | cytosol | 1.1.1.100 | - | -
rxn07991: 3-oxoacyl-[acyl-carrier-protein] reductase (n-C16:1) | NADPH + H+ + 3-oxo-cis-palm-9-eoyl-[acyl-carrier protein] → NADP + (R)-3-hydroxy-cis-palm-9-eoyl-[acyl-carrier protein] | cytosol | 1.1.1.100 | - | -
rxn07992: 3-oxoacyl-[acyl-carrier-protein] reductase (n-C18:0) | NADPH + H+ + 3-Oxooctadecanoyl-[acyl-carrier protein] → NADP + R-3-Hydroxyoctadecanoyl-acyl-carrierprotein- | cytosol | 1.1.1.100 | - | -
rxn07993: 3-oxoacyl-[acyl-carrier-protein] reductase (n-C18:1) | NADPH + H+ + 3-oxo-cis-vacc-11-enoyl-[acyl-carrier protein] → NADP + (R)-3-hydroxy-cis-vacc-11-enoyl-[acyl-carrier protein] | cytosol | 1.1.1.100 | - | -
rxn07994: 3-oxoacyl-[acyl-carrier-protein] reductase (n-C4:0) | NADPH + H+ + Acetoacetyl-ACP → NADP + (R)-3-Hydroxyacyl-[acyl-carrier protein] | cytosol | 1.1.1.100 | - | -
rxn08180: Biotin synthase | S-Adenosyl-L-methionine + S + Dethiobiotin → L-Methionine + H+ + BIOT + 5'-Deoxyadenosine | cytosol | 2.8.1.6 | - | -
rxn08294: diacylglycerol kinase (n-C12:0) | ATP + 1,2-Diacyl-sn-glycerol didodecanoyl → ADP + 1,2-didodecanoyl-sn-glycerol 3-phosphate | cytosol | 2.7.1.107 | - | -
rxn08295: diacylglycerol kinase (n-C14:0) | ATP + 1,2-Diacyl-sn-glycerol ditetradecanoyl → ADP + 1,2-ditetradecanoyl-sn-glycerol 3-phosphate | cytosol | 2.7.1.107 | - | -
rxn08296: diacylglycerol kinase (n-C14:1) | ATP + 1,2-Diacyl-sn-glycerol ditetradec-7-enoyl → ADP + 1,2-ditetradec-7-enoyl-sn-glycerol 3-phosphate | cytosol | 2.7.1.107 | - | -
rxn08297: diacylglycerol kinase (n-C16:0) | ATP + 1,2-Diacyl-sn-glycerol dihexadecanoyl → ADP + 1,2-dihexadecanoyl-sn-glycerol 3-phosphate | cytosol | 2.7.1.107 | - | -
rxn08298: diacylglycerol kinase (n-C16:1) | ATP + 1,2-Diacyl-sn-glycerol dihexadec-9-enoyl → ADP + 1,2-dihexadec-9-enoyl-sn-glycerol 3-phosphate | cytosol | 2.7.1.107 | - | -
rxn08299: diacylglycerol kinase (n-C18:0) | ATP + 1,2-Diacyl-sn-glycerol dioctadecanoyl → ADP + 1,2-dioctadecanoyl-sn-glycerol 3-phosphate | cytosol | 2.7.1.107 | - | -
rxn08300: diacylglycerol kinase (n-C18:1) | ATP + 1,2-Diacyl-sn-glycerol dioctadec-11-enoyl → ADP + 1,2-dioctadec-11-enoyl-sn-glycerol 3-phosphate | cytosol | 2.7.1.107 | - | -
rxn08386: enoyl-[acyl-carrier-protein] reductase (NADH) (n-C12:1) | NADH + H+ + trans-3-cis-5-dodecenoyl-[acyl-carrier protein] → NAD + cis-dodec-5-enoyl-[acyl-carrier protein] | cytosol | 1.3.1.9 | - | -
rxn08387: enoyl-[acyl-carrier-protein] reductase (NADPH) (n-C12:1) | NADPH + H+ + trans-3-cis-5-dodecenoyl-[acyl-carrier protein] → NADP + cis-dodec-5-enoyl-[acyl-carrier protein] | cytosol | 1.3.1.10 | - | -
rxn08390: enoyl-[acyl-carrier-protein] reductase (NADH) (n-C14:1) | NADH + H+ + trans-3-cis-7-myristoleoyl-[acyl-carrier protein] → NAD + Tetradecenoyl-ACP | cytosol | 1.3.1.9 | - | -
rxn08435: fatty-acyl-ACP hydrolase | H2O + Tetradecenoyl-ACP → H+ + ACP + tetradecenoate | cytosol | 3.1.2.14 | - | -
rxn08391: enoyl-[acyl-carrier-protein] reductase (NADPH) (n-C14:1) | NADPH + H+ + trans-3-cis-7-myristoleoyl-[acyl-carrier protein] → NADP + Tetradecenoyl-ACP | cytosol | 1.3.1.10 | - | -
rxn08394: enoyl-[acyl-carrier-protein] reductase (NADH) (n-C16:1) | NADH + H+ + trans-3-cis-9-palmitoleoyl-[acyl-carrier protein] → NAD + Hexadecenoyl-ACP | cytosol | 1.3.1.9 | - | -
rxn08437: fatty-acyl-ACP hydrolase | H2O + Hexadecenoyl-ACP → H+ + ACP + hexadecenoate | cytosol | 3.1.2.14 | - | -
rxn08395: enoyl-[acyl-carrier-protein] reductase (NADPH) (n-C16:1) | NADPH + H+ + trans-3-cis-9-palmitoleoyl-[acyl-carrier protein] → NADP + Hexadecenoyl-ACP | cytosol | 1.3.1.10 | - | -
rxn08396: enoyl-[acyl-carrier-protein] reductase (NADH) (n-C18:0) | NADH + H+ + trans-octadec-2-enoyl-[acyl-carrier protein] → NAD + Octadecanoyl-ACP | cytosol | 1.3.1.9 | - | -
rxn08397: enoyl-[acyl-carrier-protein] reductase (NADPH) (n-C18:0) | NADPH + H+ + trans-octadec-2-enoyl-[acyl-carrier protein] → NADP + Octadecanoyl-ACP | cytosol | 1.3.1.10 | - | -
rxn08398: enoyl-[acyl-carrier-protein] reductase (NADH) (n-C18:1) | NADH + H+ + trans-3-cis-11-vacceoyl-[acyl-carrier protein] → NAD + Octadecenoyl-ACP | cytosol | 1.3.1.9 | - | -
rxn09455: fatty-acyl-ACP hydrolase | H2O + Octadecenoyl-ACP → H+ + ACP + octadecenoate | cytosol | 3.1.2.14 | - | -
rxn08399: enoyl-[acyl-carrier-protein] reductase (NADPH) (n-C18:1) | NADPH + H+ + trans-3-cis-11-vacceoyl-[acyl-carrier protein] → NADP + Octadecenoyl-ACP | cytosol | 1.3.1.10 | - | -
rxn08448: fatty-acid-CoA ligase (decanoate transport via vectoral Co-A coupling) | ATP + CoA + H+ + Decanoate → PPi + AMP + Decanoyl-CoA | cytosol | 6.2.1.3 | - | -
rxn08456: fatty-acid-CoA ligase (hexanoate transport via vectoral Co-A coupling) | ATP + CoA + H+ + Hexanoate → PPi + AMP + Hexanoyl-CoA | cytosol | 6.2.1.3 | - | -
rxn08457: fatty-acid-CoA ligase (octanoate transport via vectoral Co-A coupling) | ATP + CoA + H+ + octanoate → PPi + AMP + Octanoyl-CoA | cytosol | 6.2.1.3 | - | -
rxn08668: Glycerophosphodiester phosphodiesterase (Glycerophosphoserine) | H2O + Glycerophosphoserine → L-Serine + Glycerol-3-phosphate | cytosol | 3.1.4.46 | - | -
rxn10111: Phosphatidylserine syntase (Ecoli) | L-Serine + CDP-diacylglycerol → CMP + phosphatidylserine (Ecoli) | cytosol | 2.7.8.8 | - | -
rxn10110: Phosphatidylserine decarboxylase (Ecoli) | H+ + phosphatidylserine (Ecoli) → CO2 + Phosphatidylethanolamine (Ecoli) | cytosol | 4.1.1.65 | - | -
rxn08857: Lysyl-tRNA synthetase | ATP + L-Lysine + H+ + tRNA(Lys) → PPi + AMP + L-Lysine-tRNA (Lys) | cytosol | 6.1.1.6 | - | -
rxn08926: murein L,D-carboxypeptidase (murein5px4p) (periplasm) | H2O + two disacharide linked murein units, pentapeptide crosslinked tetrapeptide (A2pm->D-ala) (middle of chain) ⇌ Ala-Ala + two disacharide linked murein units, tripeptide crosslinked tetrapeptide (A2pm->D-ala) (middle of chain) | cytosol | 3.4.17.13 | - | -
rxn08928: murein L,D-carboxypeptidase (murein5p5p) (periplasm) | H2O + two linked disacharide pentapeptide murein units (uncrosslinked, middle of chain) ⇌ Ala-Ala + two linked disacharide pentapeptide and tripeptide murein units (uncrosslinked, middle of chain) | cytosol | 3.4.17.13 | - | -
rxn08930: murein L,D-carboxypeptidase (murein5px3p) (periplasm) | H2O + two disacharide linked murein units, pentapeptide corsslinked tripeptide (A2pm->A2pm) (middle of chain) ⇌ Ala-Ala + two disacharide linked murein units, tripeptide crosslinked tripeptide (A2pm->A2pm) (middle of chain) | cytosol | 3.4.17.13 | - | -
rxn09010: 5'-nucleotidase (dIMP) | H2O + dIMP → Phosphate + H+ + Deoxyinosine | cytosol | 3.1.3.5 | - | -
rxn09016: Nucleoside triphosphate tripolyhydrolase | H2O + GTP → H+ + Guanosine + Triphosphate | cytosol | 3.1.5.1 | - | -
rxn09069: phosphoadenylyl-sulfate reductase (glutaredoxin) | 3-phosphoadenylylsulfate + glutaredoxin (reduced) → Adenosine 3-5-bisphosphate + Sulfite + glutaredoxin (oxidized) | cytosol | 1.8.4.8 | - | -
rxn00137: Adenosine 3',5'-bisphosphate 3'(2')-phosphohydrolase | H2O + Adenosine 3-5-bisphosphate → Phosphate + AMP + H+ | cytosol | 3.1.3.7 | - | -
rxn09176: polyphosphate kinase | ATP + Phosphate + H+ ⇌ ADP + PPi | cytosol | 2.7.4.1 | - | -
rxn09179: protoporphyrinogen oxidase (aerobic) | 1.5 O2 + ProtoporphyrinogenIX → 3 H2O + Protoporphyrin | cytosol | 1.3.3.4 | - | -
rxn12218: ferrochelatase | Fe2+ + Protoporphyrin ⇌ Heme + 2 H+ | cytosol | - | - | -
rxn09180: protoporphyrinogen oxidase (anaerobic) | 3 Fumarate + ProtoporphyrinogenIX → 3 Succinate + Protoporphyrin | cytosol | 1.3.3.4 | - | -
rxn09341: UDP-N-acetyl-D-glucosamine pyrophosphohydrolase (periplasm) | H2O + UDP-N-acetylglucosamine → UMP + N-Acetyl-D-glucosamine1-phosphate | cytosol | 3.6.1.45 | - | -
rxn09348: UDPgalactose pyrophosphohydrolase | H2O + UDP-galactose → UMP + D-Galactose 1-phosphate | cytosol | 3.6.1.45 | - | -
rxn08571: D-galactose 1-phosphatase | H2O + D-Galactose 1-phosphate → Phosphate + H+ + Galactose | cytosol | 3.1.3.10 | - | -
rxn09355: UDP-D-glucuronate pyrophosphohydrolase (periplasm) | H2O + UDPglucuronate → UMP + D-Glucuronate 1-phosphate | cytosol | 3.6.1.45 | - | -
rxn09395: L-sorbitol dehydrogenase (L-sorbose-producing) | NADH + H+ + L-Sorbose → NAD + D-Gulitol | cytosol | 1.1.1.14 | - | -
rxn09399: 1,4-alpha-glucan branching enzyme | Amylose ⇌ Glycogen | cytosol | 2.4.1.18 | - | -
rxn05740: cpd00155 phosphorylase | Phosphate + H+ + Glycogen ⇌ Glucose-1-phosphate + glycogen(n-1) | cytosol | 2.4.1.1 | - | -
rxn10363: glycogen phosphorylase | Phosphate + H+ + branching glycogen ⇌ Glucose-1-phosphate + glycogen(n-1)branch | cytosol | 2.4.1.1 | - | -
rxn08615: glycogen synthase (ADPGlc) | ADPglucose + glycogen(n-1) ⇌ ADP + Glycogen | cytosol | 2.4.1.21 | - | -
rxn08605: 1,4-alpha-glucan branching enzyme (glycogen -> bglycogen) | Glycogen ⇌ branching glycogen | cytosol | 2.4.1.18 | - | -
rxn09398: glycogen synthase (UDPGlc) | UDP-glucose + glycogen(n-1) ⇌ UDP + Glycogen | cytosol | 2.4.1.11 | - | -
rxn09445: fatty-acid--CoA ligase (n-C26:0), peroxisomal | ATP + CoA + H+ + hexacosanoate → PPi + AMP + Hexacosanoyl-CoA | cytosol | 6.2.1.3 | - | -
rxn09446: fatty-acid--CoA ligase (n-C24:0), peroxisomal | ATP + CoA + H+ + tetracosanoate → PPi + AMP + Lignoceroyl-CoA | cytosol | 6.2.1.3 | - | -
rxn09454: fatty-acyl-ACP hydrolase | H2O + Octadecynoyl-ACP → H+ + ACP + octadecynoate | cytosol | 3.1.2.14 | - | -
rxn09447: fatty-acid--CoA ligase (octadecynoate) | ATP + CoA + H+ + octadecynoate → PPi + AMP + Octadecynoyl-CoA | cytosol | 6.2.1.3 | - | -
rxn09507: Glycolipid 1,3-alpha-D-mannosyltransferase, Golgi apparatus | GDP-mannose + Man-beta1->4GlcNAc-beta1->4GlcNAc-PP-Dol ⇌ GDP + alpha-D-mannosyl-beta-D-mannosyl-diacylchitobiosyldiphosphodolichol | cytosol | 2.4.1.132 | - | -
rxn09523: NADH dehydrogenase, mitochondrial | NADH + H+ + Ubiquinone-6 → NAD + Ubiquinol-6 | cytosol | 1.6.99.3 | - | -
rxn09531: biotin synthase | S + Dethiobiotin → 2 H+ + BIOT | cytosol | 2.8.1.6 | - | -
rxn09625: C-3 sterol dehydrogenase (zymosterol) | NAD + zymosterol intermediate 1 ⇌ NADH + CO2 + zymosterol intermediate 2 | cytosol | 5.3.3.1 | - | -
rxn09626: C-3 sterol dehydrogenase (4-methylzymosterol) | NAD + intermediate-methylzymosterol-I ⇌ NADH + CO2 + intermediate-methylzymosterol-II | cytosol | 5.3.3.1 | - | -
rxn09633: 4-amino-5-hydroxymethyl-2-methylpyrimidine synthetase | AIR → Phosphate + Glycolaldehyde + Toxopyrimidine | cytosol | - | - | -
rxn09888: cytosine 5-methyltransferase | S-Adenosyl-L-methionine + Cytosine → S-Adenosyl-homocysteine + H+ + 5-Methylcytosine | cytosol | 2.1.1.37 | - | -
rxn09889: dihydroxy-acid dehydratase (2,3-dihydroxy-3-methylpentanoate) | 2,3-Dihydroxy-3-methylvalerate → H2O + (R)-2-Oxo-3-methylpentanoate | cytosol | 4.2.1.9 | - | -
rxn09952: alpha-amylase | Starch ⇌ Dextrin | cytosol | 3.2.1.1 | - | -
rxn09988: alpha-N-arabinofuranosidase | 2 H2O + Arabinan ⇌ 3 L-Arabinose | cytosol | 3.2.1.55 | - | -
rxn09991: 3-phytase | H2O + Phytate → Phosphate + H+ + Inositol 1,3,4,5,6-pentakisphosphate | cytosol | 3.1.3.8 | - | -
rxn09995: xylan 1,4-beta-xylosidase | H2O + 1,4-beta-D-Xylan ⇌ Xylose | cytosol | 3.2.1.37 | - | -
rxn10019: fatty-acid--CoA ligase (Iso-C16:1) | ATP + CoA + Fatty acid (Iso-C16:1) → PPi + AMP + Iso-C16:1 CoA | cytosol | 6.2.1.3 | - | -
rxn10020: fatty-acid--CoA ligase (anteiso-C17:1) | ATP + CoA + Fatty acid (Anteiso-C17:1) → PPi + AMP + Anteiso-C17:1 CoA | cytosol | 6.2.1.3 | - | -
rxn10021: fatty-acid--CoA ligase (Iso-C17:1) | ATP + CoA + Fatty acid (Iso-C17:1) → PPi + AMP + Iso-C17:1 CoA | cytosol | 6.2.1.3 | - | -
rxn10054: dCMP deaminase (CMP) | H2O + CMP + H+ → NH3 + UMP | cytosol | 3.5.4.12 | - | -
rxn10056: NAD kinase (GTP) | NAD + GTP → NADP + GDP | cytosol | 2.7.1.23 | - | -
rxn10058: NAD kinase (dGTP) | NAD + dGTP → NADP + dGDP | cytosol | 2.7.1.23 | - | -
rxn10060: NAD kinase (dTTP) | NAD + TTP → NADP + dTDP | cytosol | 2.7.1.23 | - | -
rxn10091: cob(I)alamin adenosyltransferase | H2O + ATP + Cbl ⇌ Phosphate + PPi + Calomide | cytosol | 2.5.1.17 | - | -
rxn10107: Phosphatidylglycerol phosphate phosphatase (Ecoli) | H2O + Phosphatidylglycerophosphate → Phosphate + H+ + Phospatidylglycerol (Ecoli) | cytosol | 3.1.3.27 | - | -
rxn10192: CDP-glycerol:poly(glycerophosphate) glycerophosphotransferase | 45 CDPglycerol + N-Acetyl-beta-D-mannosaminyl-1,4-N-acetyl-D- glucosaminyldiphosphoundecaprenol → 45 CMP + Prenol-45n teichoic acid | cytosol | 2.7.8.12 | - | -
rxn10193: Poly(glycerol-phosphate) alpha-glucosyltransferase | 45 UDP-glucose + Prenol-45n teichoic acid → 45 UDP + Prenol-45n teichoic acid-glucose substituted | cytosol | 2.4.1.52 | - | -
rxn10194: Teichoic acid (unsubstituted) export | Prenol-45n teichoic acid + Peptidoglycan polymer (n-1 subunits) → Undecaprenylphosphate + glycerol teichoic acid (n=45), linked, unsubstituted | cytosol | 3.6.3.40 | - | -
rxn10196: Teichoic acid (D-alanine substituted) export | Prenol-45n teichoic acid-alanine substituted + Peptidoglycan polymer (n-1 subunits) → Undecaprenylphosphate + glycerol teichoic acid (n=45), linked, D-ala substituted | cytosol | 3.6.3.40 | - | -
rxn10232: isoheptadecanoyl-phosphatidylserine decarboxylase | CO2 + Diisoheptadecanoylphosphatidylethanolamine → 2 H+ + Diisoheptadecanoylphosphatidylserine | cytosol | 4.1.1.65 | - | -
rxn10233: anteisoheptadecanoyl-phosphatidylserine decarboxylase | CO2 + Dianteisoheptadecanoylphosphatidylethanolamine → 2 H+ + Dianteisoheptadecanoylphosphatidylserine | cytosol | 4.1.1.65 | - | -
rxn10234: isotetradecanoyl-phosphatidylserine decarboxylase | CO2 + Diisotetradecanoylphosphatidylethanolamine → 2 H+ + Diisotetradecanoylphosphatidylserine | cytosol | 4.1.1.65 | - | -
rxn10235: isopentadecanoyl-phosphatidylserine decarboxylase | CO2 + Diisopentadecanoylphosphatidylethanolamine → 2 H+ + Diisopentadecanoylphosphatidylserine | cytosol | 4.1.1.65 | - | -
rxn10236: anteisopentadecanoyl-phosphatidylserine decarboxylase | CO2 + Dianteisopentadecanoylphosphatidylethanolamine → 2 H+ + Dianteisopentadecanoylphosphatidylserine | cytosol | 4.1.1.65 | - | -
rxn10237: isohexadecanoyl-phosphatidylserine decarboxylase | CO2 + Diisohexadecanoylphosphatidylethanolamine → 2 H+ + Diisohexadecanoylphosphatidylserine | cytosol | 4.1.1.65 | - | -
rxn10253: isoheptadecanoyl-Diacylglycerol kinase | ATP + 1,2-Diisoheptadecanoyl-sn-glycerol → ADP + 1,2-diisoheptadecanoyl-sn-glycerol 3-phosphate | cytosol | 2.7.1.107 | - | -
rxn10254: anteisoheptadecanoyl-Diacylglycerol kinase | ATP + 1,2-Dianteisoheptadecanoyl-sn-glycerol → ADP + 1,2-dianteisoheptadecanoyl-sn-glycerol 3-phosphate | cytosol | 2.7.1.107 | - | -
rxn10255: isotetradecanoyl-Diacylglycerol kinase | ATP + 1,2-Diisotetradecanoyl-sn-glycerol → ADP + 1,2-diisotetradecanoyl-sn-glycerol 3-phosphate | cytosol | 2.7.1.107 | - | -
rxn10256: isopentadecanoyl-Diacylglycerol kinase | ATP + 1,2-Diisopentadecanoyl-sn-glycerol → ADP + 1,2-diisopentadecanoyl-sn-glycerol 3-phosphate | cytosol | 2.7.1.107 | - | -
rxn10257: anteisopentadecanoyl-Diacylglycerol kinase | ATP + 1,2-Dianteisopentadecanoyl-sn-glycerol → ADP + 1,2-dianteisopentadecanoyl-sn-glycerol 3-phosphate | cytosol | 2.7.1.107 | - | -
rxn10258: isohexadecanoyl-Diacylglycerol kinase | ATP + 1,2-Diisohexadecanoyl-sn-glycerol → ADP + 1,2-diisohexadecanoyl-sn-glycerol 3-phosphate | cytosol | 2.7.1.107 | - | -
rxn10289: palmitoyl-lipoteichoic acid synthesis (n=24), linked, unsubstituted | 24 CDPglycerol + Diglucosyl-1,2 dipalmitoylglycerol → 24 CMP + Palmitoyllipoteichoic acid (n=24), linked, unsubstituted | cytosol | 2.7.8.12 | - | -
rxn10298: palmitoyl-lipoteichoic acid synthesis (n=24), linked, glucose substituted | 24 UDP-glucose + Palmitoyllipoteichoic acid (n=24), linked, unsubstituted → 24 UDP + Palmitoyllipoteichoic acid (n=24), linked, glucose substituted | cytosol | 2.4.1.52 | - | -
rxn10290: myristoyl-lipoteichoic acid synthesis (n=24), linked, unsubstituted | 24 CDPglycerol + Diglucosyl-1,2 dimyristoylglycerol → 24 CMP + Myristoyllipoteichoic acid (n=24), linked, unsubstituted | cytosol | 2.7.8.12 | - | -
rxn10299: myristoyl-lipoteichoic acid synthesis (n=24), linked, glucose substituted | 24 UDP-glucose + Myristoyllipoteichoic acid (n=24), linked, unsubstituted → 24 UDP + Myristoyllipoteichoic acid (n=24), linked, glucose substituted | cytosol | 2.4.1.52 | - | -
rxn10291: stearoyl-lipoteichoic acid synthesis (n=24), linked, unsubstituted | 24 CDPglycerol + Diglucosyl-1,2 distearoylglycerol → 24 CMP + Stearoyllipoteichoic acid (n=24), linked, unsubstituted | cytosol | 2.7.8.12 | - | -
rxn10300: stearoyl-lipoteichoic acid synthesis (n=24), linked, glucose substituted | 24 UDP-glucose + Stearoyllipoteichoic acid (n=24), linked, unsubstituted → 24 UDP + Stearoyllipoteichoic acid (n=24), linked, glucose substituted | cytosol | 2.4.1.52 | - | -
rxn10292: isoheptadecanoyl-lipoteichoic acid synthesis (n=24), linked, unsubstituted | 24 CDPglycerol + Diglucosyl-1,2 diisoheptadecanoylglycerol → 24 CMP + Isoheptadecanoyllipoteichoic acid (n=24), linked, unsubstituted | cytosol | 2.7.8.12 | - | -
rxn10301: isoheptadecanoyl-lipoteichoic acid synthesis (n=24), linked, glucose substituted | 24 UDP-glucose + Isoheptadecanoyllipoteichoic acid (n=24), linked, unsubstituted → 24 UDP + Isoheptadecanoyllipoteichoic acid (n=24), linked, glucose substituted | cytosol | 2.4.1.52 | - | -
rxn10293: anteisoheptadecanoyl-lipoteichoic acid synthesis (n=24), linked, unsubstituted | 24 CDPglycerol + Diglucosyl-1,2 dianteisoheptadecanoylglycerol → 24 CMP + Anteisoheptadecanoyllipoteichoic acid (n=24), linked, unsubstituted | cytosol | 2.7.8.12 | - | -
rxn10302: anteisoheptadecanoyl-lipoteichoic acid synthesis (n=24), linked, glucose substituted | 24 UDP-glucose + Anteisoheptadecanoyllipoteichoic acid (n=24), linked, unsubstituted → 24 UDP + Anteisoheptadecanoyllipoteichoic acid (n=24), linked, glucose substituted | cytosol | 2.4.1.52 | - | -
rxn10294: isotetradecanoyl-lipoteichoic acid synthesis (n=24), linked, unsubstituted | 24 CDPglycerol + Diglucosyl-1,2 diisotetradecanoylglycerol → 24 CMP + Isotetradecanoyllipoteichoic acid (n=24), linked, unsubstituted | cytosol | 2.7.8.12 | - | -
rxn10303: isotetradecanoyl-lipoteichoic acid synthesis (n=24), linked, glucose substituted | 24 UDP-glucose + Isotetradecanoyllipoteichoic acid (n=24), linked, unsubstituted → 24 UDP + Isotetradecanoyllipoteichoic acid (n=24), linked, glucose substituted | cytosol | 2.4.1.52 | - | -
rxn10295: isopentadecanoyl-lipoteichoic acid synthesis (n=24), linked, unsubstituted | 24 CDPglycerol + Diglucosyl-1,2 diisopentadecanoylglycerol → 24 CMP + Isopentadecanoyllipoteichoic acid (n=24), linked, unsubstituted | cytosol | 2.7.8.12 | - | -
rxn10304: isopentadecanoyl-lipoteichoic acid synthesis (n=24), linked, glucose substituted | 24 UDP-glucose + Isopentadecanoyllipoteichoic acid (n=24), linked, unsubstituted → 24 UDP + Isopentadecanoyllipoteichoic acid (n=24), linked, glucose substituted | cytosol | 2.4.1.52 | - | -
rxn10296: anteisopentadecanoyl-lipoteichoic acid synthesis (n=24), linked, unsubstituted | 24 CDPglycerol + Diglucosyl-1,2 dianteisopentadecanoylglycerol → 24 CMP + Anteisopentadecanoyllipoteichoic acid (n=24), linked, unsubstituted | cytosol | 2.7.8.12 | - | -
rxn10305: anteisopentadecanoyl-lipoteichoic acid synthesis (n=24), linked, glucose substituted | 24 UDP-glucose + Anteisopentadecanoyllipoteichoic acid (n=24), linked, unsubstituted → 24 UDP + Anteisopentadecanoyllipoteichoic acid (n=24), linked, glucose substituted | cytosol | 2.4.1.52 | - | -
rxn10297: isohexadecanoyl-lipoteichoic acid synthesis (n=24), linked, unsubstituted | 24 CDPglycerol + Diglucosyl-1,2 diisohexadecanoylglycerol → 24 CMP + Isohexadecanoyllipoteichoic acid (n=24), linked, unsubstituted | cytosol | 2.7.8.12 | - | -
rxn10306: isohexadecanoyl-lipoteichoic acid synthesis (n=24), linked, glucose substituted | 24 UDP-glucose + Isohexadecanoyllipoteichoic acid (n=24), linked, unsubstituted → 24 UDP + Isohexadecanoyllipoteichoic acid (n=24), linked, glucose substituted | cytosol | 2.4.1.52 | - | -
rxn10404: fatty-acid--CoA ligase (Iso-C14:0) | ATP + CoA + H+ + fa1 → PPi + AMP + Iso-C14:0 CoA | cytosol | 6.2.1.3 | - | -
rxn10405: fatty-acid--CoA ligase (anteiso-C15:0) | ATP + CoA + H+ + fa4 → PPi + AMP + Anteiso-C15:0 CoA | cytosol | 6.2.1.3 | - | -
rxn10406: fatty-acid--CoA ligase (Iso-C15:0) | ATP + CoA + H+ + fa3 → PPi + AMP + Iso-C15:0 CoA | cytosol | 6.2.1.3 | - | -
rxn10407: fatty-acid--CoA ligase (Iso-C16:0) | ATP + CoA + H+ + fa6 → PPi + AMP + Iso-C16:0 CoA | cytosol | 6.2.1.3 | - | -
rxn10408: fatty-acid--CoA ligase (anteiso-C17:0) | ATP + CoA + H+ + fa12 → PPi + AMP + Anteiso-C17:0 CoA | cytosol | 6.2.1.3 | - | -
rxn10409: fatty-acid--CoA ligase (Iso-C17:0) | ATP + CoA + H+ + fa11 → PPi + AMP + Iso-C17:0 CoA | cytosol | 6.2.1.3 | - | -
rxn11547: S-Adenosyl-L-methionine:tRNA (uracil-5-)-methyltransferase | S-Adenosyl-L-methionine + tRNA uridine → S-Adenosyl-homocysteine + H+ + tRNA containing thymine | cytosol | 2.1.1.35 | - | -
rxn11548: S-Adenosyl-L-methionine:tRNA (guanine-N1-)-methyltransferase | S-Adenosyl-L-methionine + tRNA guanine → S-Adenosyl-homocysteine + H+ + tRNA containing N1-methylguanine | cytosol | 2.1.1.31 | - | -
rxn11550: S-Adenosyl-L-methionine:tRNA (guanine-N7-)-methyltransferase | S-Adenosyl-L-methionine + tRNA guanine → S-Adenosyl-homocysteine + tRNA containing N7-methylguanine | cytosol | 2.1.1.33 | - | -
rxn11564: S-Adenosyl-L-methionine:tRNA (guanosine-2'-O-)-methyltransferase | S-Adenosyl-L-methionine + tRNA guanine → S-Adenosyl-homocysteine + H+ + tRNA containing 2'-O-methylguanosine | cytosol | 2.1.1.34 | - | -
rxn11599 | H2O + Penicillin G → H+ + Benzylpenicilloic acid | cytosol | 3.5.2.6 | - | -
rxn11663: 4-(phosphonooxy)threonine:NAD oxidoreductase | NAD + 4-(Phosphonooxy)-threonine ⇌ NADH + CO2 + 3-Amino-2-oxopropyl phosphate | cytosol | 1.1.1.262 | - | -
rxn11951: S-Adenosyl-L-methionine:tRNA (uracil-5-)-methyltransferase | S-Adenosyl-L-methionine + tRNA UpsiC → S-Adenosyl-homocysteine + H+ + tRNA TpsiC | cytosol | 2.1.1.35 | - | -
rxn11977: Plasmenylcholine 2-acylhydrolase | H2O + Plasmenylcholine → Carboxylic acid + H+ + 1-Alkenylglycerophosphocholine | cytosol | 3.1.1.4 | - | -
rxn12844: Gly-Cys aminopeptidase | H2O + Gly-Cys → Glycine + L-Cysteine | cytosol | 3.4.11.2 | - | -
rxn12845: Gly-Leu aminopeptidase | H2O + Gly-Leu → Glycine + L-Leucine | cytosol | 3.4.11.2 | - | -
rxn12846: Gly-Phe aminopeptidase | H2O + Gly-Phe → Glycine + L-Phenylalanine | cytosol | 3.4.11.2 | - | -
rxn12847: Gly-Try aminopeptidase | H2O + Gly-Tyr → Glycine + L-Tyrosine | cytosol | 3.4.11.2 | - | -
rxn13420: 3-Hydroxybutyryl-CoA-hydratase | H2O + Crotonyl-CoA ⇌ 3-Hydroxybutyryl-CoA | cytosol | - | - | -
rxn13421: 3-Hydroxybutyryl-CoA-reductase | NAD + 3-Hydroxybutyryl-CoA ⇌ NADH + H+ + Acetoacetyl-CoA | cytosol | - | - | -
rxn13705: ferredoxin-NADP reductase | NADP + H+ + ferrodoxin (reduced form 4:2) ⇌ NADPH + ferrodoxin (oxidized form 4:2) | cytosol | 1.18.1.2 | - | -
rxn13728: NADH dehydrogenase (methylmenaquinone7 & no proton) | NADH + H+ + methylmenaquinone 7 → NAD + methymenaquinol 7 | cytosol | 1.6.99.3 | - | -
rxn13906: Spermidine dehydrogenase | 4-Aminobutanal + 1,3-Propanediamine + FADH2 → H2O + FAD + Spermidine | cytosol | - | - | -
rxn13936: Peptidoglycan subunit synthesis | 2 Undecaprenyl-diphospho-N-acetylmuramoyl--N-acetylglucosamine-L-ala-D-glu-meso-2-6-diaminopimeloyl-D-ala-D-ala → 2 H+ + 2 Bactoprenyl diphosphate + two linked disacharide pentapeptide murein units (uncrosslinked, middle of chain) | cytosol | - | - | -
rxn14093: ATP:N-acetyl-D-hexosamine 1-phosphotransferase | ATP + N-Acetyl-D-hexosamine ⇌ ADP + N-Acetyl-alpha-D-hexosamine 1-phosphate | cytosol | 2.7.1.162 | - | -
rxn14132: [enzyme]-S-sulfanylcysteine:tRNA-uridine sulfurtransferase(ATP-hydrolysing) | ATP + tRNA uridine + C15812 ⇌ PPi + AMP + C15811 + tRNA containing s2U | cytosol | 2.8.1.4 | - | -
rxn14160: D-gluconate:NADP+ 2-oxidoreductase | NADPH + H+ + 2-Keto-D-gluconic acid → NADP + GLCN | cytosol | 1.1.1.215 | - | -
rxn14399: N-acyl-L-homoserine-lactone lactonohydrolase | H2O + N-Acyl-L-homoserine lactone ⇌ N-Acyl-L-homoserine | cytosol | 3.1.1.81 | - | -
rxn06181: ATP:[protein]-L-tyrosine O-phosphotransferase (receptor-type) | ATP + Protein tyrosine → ADP + Protein tyrosine phosphate | cytosol | 2.7.10.1, 2.7.10.2, 2.7.12.1, 2.7.12.2 | - | -
rxn06182: Protein-tyrosine-phosphate phosphohydrolase | H2O + Protein tyrosine phosphate → Phosphate + H+ + Protein tyrosine | cytosol | 3.1.3.48 | - | -
rxn06252: Alditol:NAD+ 1-oxidoreductase | NADH + H+ + Aldose → NAD + Alditol | cytosol | 1.1.1.21 | - | -
rxn06253: Alditol:NADP+ 1-oxidoreductase | NADP + Alditol ⇌ NADPH + H+ + Aldose | cytosol | 1.1.1.21 | - | -